One subsystem of 2702.442 (emmamglass/bacterialvaginosis_interactions), a genome-scale metabolic model of Gardnerella vaginalis: 7 reactions and 7 genes.
The model file names no subsystems; reactions are grouped by the subsystem or pathway that their identifiers have in BiGG, VMH, KEGG or MetaCyc, so a group may be only a fragment of its pathway.
Identifiers like lpl:lp_3556 are KEGG genes, often of other species, which seem to stand in for this genome's matching genes.

1. ATP:D-ribulose 5-phosphotransferase, EC 2.7.1.16
   alpha-D-Ribulose + ATP <-> ADP + H+ + D-Ribulose5-phosphate  (cytosol)
   Genes: lpl:lp_3556

2. L-Arabinose aldose-ketose-isomerase, EC 5.3.1.4
   alpha-L-Arabinose <-> L-Ribulose  (cytosol)
   Genes: gvh:HMPREF9231_1181

3. ATP:L-ribulose 5-phosphotransferase, EC 2.7.1.16
   L-Ribulose + ATP <-> L-ribulose-5-phosphate + ADP + H+  (cytosol)
   Genes: lpl:lp_3556

4. L-ribulose-5-phosphate 4-epimerase, EC 5.1.3.4
   L-ribulose-5-phosphate <-> D-Xylulose5-phosphate  (cytosol)
   Genes: gvh:HMPREF9231_1182

5. Xylulokinase, EC 2.7.1.17
   D-Lyxulose + ATP <-> ADP + H+ + D-Xylulose5-phosphate  (cytosol)
   Genes: gvg:HMPREF0421_21244

6. 2-Dehydro-3-Deoxy-D-Pentonate Glycolaldehyde-Lyase (Pyruvate-Forming), EC 4.1.2.28
   2-Dehydro-3-deoxy-D-xylonate <-> Pyruvate + Glycolaldehyde  (cytosol)
   Genes: gvh:HMPREF9231_0874 or est:DN752_12410

7. GALU, EC 2.7.7.9
   UTP + Glucose-1-phosphate <-> PPi + UDP-glucose  (cytosol)
   Genes: gvh:HMPREF9231_0746

Subsystem: Pentose and glucuronate interconversions